oleate beta-oxidation in an organism or community that the file does not name
Subsystem of Faecimonas_gallistercoris_corn_gapFilled_adapted (ParkinsonLab/Chicken_microbiome), a genome-scale metabolic model of an organism or community that the file does not name. It holds 33 reactions and 1 gene.

1. Butanoate:CoA ligase (AMP-forming) (rxn00873_c0), EC 6.2.1.2, 6.2.1.3
   ATP + CoA + Butyrate → PPi + H+ + AMP + Butyryl-CoA  (cytosol)
   Genes: k141_313_29359_27683

2. Palmitate:CoA ligase (AMP-forming) (rxn00947_c0), EC 6.2.1.2, 6.2.1.3
   ATP + CoA + Palmitate → PPi + H+ + AMP + Palmitoyl-CoA  (cytosol)
   Genes: k141_313_29359_27683

3. FACOAL140(ISO) (rxn05247_c0), EC 6.2.1.2, 6.2.1.3
   ATP + CoA + fa1 → PPi + AMP + fa1coa  (cytosol)
   Genes: k141_313_29359_27683

4. FACOAL150(anteiso) (rxn05248_c0), EC 6.2.1.2, 6.2.1.3
   ATP + CoA + fa4 → PPi + AMP + fa4coa  (cytosol)
   Genes: k141_313_29359_27683

5. FACOAL150(ISO) (rxn05249_c0), EC 6.2.1.2, 6.2.1.3
   ATP + CoA + fa3 → PPi + AMP + fa3coa  (cytosol)
   Genes: k141_313_29359_27683

6. FACOAL160(ISO) (rxn05250_c0), EC 6.2.1.2, 6.2.1.3
   ATP + CoA + fa6 → PPi + AMP + fa6coa  (cytosol)
   Genes: k141_313_29359_27683

7. FACOAL170(anteiso) (rxn05251_c0), EC 6.2.1.2, 6.2.1.3
   ATP + CoA + fa12 → PPi + AMP + fa12coa  (cytosol)
   Genes: k141_313_29359_27683

8. FACOAL170(ISO) (rxn05252_c0), EC 6.2.1.2, 6.2.1.3
   ATP + CoA + fa11 → PPi + AMP + fa11coa  (cytosol)
   Genes: k141_313_29359_27683

9. acyl-coenzyme A ligase (rxn05736_c0), EC 6.2.1.2, 6.2.1.3
   ATP + CoA + Myristic acid → PPi + H+ + AMP + Myristoyl-CoA  (cytosol)
   Genes: k141_313_29359_27683

10. fatty-acid-CoA ligase (decanoate transport via vectoral Co-A coupling) (rxn08448_c0), EC 6.2.1.2, 6.2.1.3
   ATP [cytosol] + CoA [cytosol] + H+ [extracellular space] + Decanoate [extracellular space] → PPi [cytosol] + 2 H+ [cytosol] + AMP [cytosol] + Decanoyl-CoA [cytosol]
   Genes: k141_313_29359_27683

11. fatty-acid-CoA ligase (dodecanoate transport via vectoral Co-A coupling) (rxn08449_c0), EC 6.2.1.2, 6.2.1.3
   ATP [cytosol] + CoA [cytosol] + H+ [extracellular space] + ddca [extracellular space] → PPi [cytosol] + 2 H+ [cytosol] + AMP [cytosol] + Lauroyl-CoA [cytosol]
   Genes: k141_313_29359_27683

12. fatty-acid-CoA ligase (tetradecanoate transport via vectoral Co-A coupling) (rxn08450_c0), EC 6.2.1.2, 6.2.1.3
   ATP [cytosol] + CoA [cytosol] + H+ [extracellular space] + Myristic acid [extracellular space] → PPi [cytosol] + 2 H+ [cytosol] + AMP [cytosol] + Myristoyl-CoA [cytosol]
   Genes: k141_313_29359_27683

13. fatty-acid-CoA ligase (tetradecenoate transport via vectoral Co-A coupling) (rxn08451_c0), EC 6.2.1.2, 6.2.1.3
   ATP [cytosol] + CoA [cytosol] + H+ [extracellular space] + tetradecenoate [extracellular space] → PPi [cytosol] + H+ [cytosol] + AMP [cytosol] + Tetradecenoyl-CoA [cytosol]
   Genes: k141_313_29359_27683

14. fatty-acid-CoA ligase (hexadecanoate transport via vectoral Co-A coupling) (rxn08452_c0), EC 6.2.1.2, 6.2.1.3
   ATP [cytosol] + CoA [cytosol] + H+ [extracellular space] + Palmitate [extracellular space] → PPi [cytosol] + 2 H+ [cytosol] + AMP [cytosol] + Palmitoyl-CoA [cytosol]
   Genes: k141_313_29359_27683

15. fatty-acid-CoA ligase (hexadecenoate transport via vectoral Co-A coupling) (rxn08453_c0), EC 6.2.1.2, 6.2.1.3
   ATP [cytosol] + CoA [cytosol] + H+ [extracellular space] + hexadecenoate [extracellular space] → PPi [cytosol] + H+ [cytosol] + AMP [cytosol] + Hexadecenoyl-CoA [cytosol]
   Genes: k141_313_29359_27683

16. fatty-acid-CoA ligase (octadecanoate transport via vectoral Co-A coupling) (rxn08454_c0), EC 6.2.1.2, 6.2.1.3
   ATP [cytosol] + CoA [cytosol] + H+ [extracellular space] + ocdca [extracellular space] → PPi [cytosol] + 2 H+ [cytosol] + AMP [cytosol] + strcoa [cytosol]
   Genes: k141_313_29359_27683

17. fatty-acid-CoA ligase (octadecenoate transport via vectoral Co-A coupling) (rxn08455_c0), EC 6.2.1.2, 6.2.1.3
   ATP [cytosol] + CoA [cytosol] + H+ [extracellular space] + octadecenoate [extracellular space] → PPi [cytosol] + H+ [cytosol] + AMP [cytosol] + Octadecenoyl-CoA [cytosol]
   Genes: k141_313_29359_27683

18. fatty-acid-CoA ligase (hexanoate transport via vectoral Co-A coupling) (rxn08456_c0), EC 6.2.1.2, 6.2.1.3
   ATP [cytosol] + CoA [cytosol] + H+ [extracellular space] + Hexanoate [extracellular space] → PPi [cytosol] + 2 H+ [cytosol] + AMP [cytosol] + Hexanoyl-CoA [cytosol]
   Genes: k141_313_29359_27683

19. fatty-acid-CoA ligase (octanoate transport via vectoral Co-A coupling) (rxn08457_c0), EC 6.2.1.2, 6.2.1.3
   ATP [cytosol] + CoA [cytosol] + H+ [extracellular space] + octanoate [extracellular space] → PPi [cytosol] + 2 H+ [cytosol] + AMP [cytosol] + Octanoyl-CoA [cytosol]
   Genes: k141_313_29359_27683

20. octanoyl-CoA ligase (rxn09444_c0), EC 6.2.1.2, 6.2.1.3
   ATP + CoA + octanoate → PPi + H+ + AMP + Octanoyl-CoA  (cytosol)
   Genes: k141_313_29359_27683

21. fatty-acid--CoA ligase (octadecynoate) (rxn09447_c0), EC 6.2.1.2, 6.2.1.3
   ATP + CoA + octadecynoate → PPi + AMP + Octadecynoyl-CoA  (cytosol)
   Genes: k141_313_29359_27683

22. acyl-coenzyme A ligase (rxn09449_c0), EC 6.2.1.2, 6.2.1.3
   ATP + CoA + ocdca → PPi + H+ + AMP + strcoa  (cytosol)
   Genes: k141_313_29359_27683

23. acyl-coenzyme A ligase (rxn09452_c0), EC 6.2.1.2, 6.2.1.3
   ATP + CoA + ddca → PPi + H+ + AMP + Lauroyl-CoA  (cytosol)
   Genes: k141_313_29359_27683

24. fatty-acid--CoA ligase (decanoate), peroxisomal (rxn09453_c0), EC 6.2.1.2, 6.2.1.3
   ATP + CoA + Decanoate → PPi + H+ + AMP + Decanoyl-CoA  (cytosol)
   Genes: k141_313_29359_27683

25. fatty-acid--CoA ligase (Iso-C16:1) (rxn10019_c0), EC 6.2.1.2, 6.2.1.3
   ATP + CoA + Fatty acid (Iso-C16:1) ⇌ PPi + H+ + AMP + Iso-C16:1 CoA  (cytosol)
   Genes: k141_313_29359_27683

26. fatty-acid--CoA ligase (anteiso-C17:1) (rxn10020_c0), EC 6.2.1.2, 6.2.1.3
   ATP + CoA + Fatty acid (Anteiso-C17:1) ⇌ PPi + H+ + AMP + Anteiso-C17:1 CoA  (cytosol)
   Genes: k141_313_29359_27683

27. fatty-acid--CoA ligase (Iso-C17:1) (rxn10021_c0), EC 6.2.1.2, 6.2.1.3
   ATP + CoA + Fatty acid (Iso-C17:1) ⇌ PPi + H+ + AMP + Iso-C17:1 CoA  (cytosol)
   Genes: k141_313_29359_27683

28. fatty-acid--CoA ligase (Iso-C14:0) (rxn10404_c0), EC 6.2.1.2, 6.2.1.3
   ATP + CoA + fa1 → PPi + AMP + Iso-C14:0 CoA  (cytosol)
   Genes: k141_313_29359_27683

29. fatty-acid--CoA ligase (anteiso-C15:0) (rxn10405_c0), EC 6.2.1.2, 6.2.1.3
   ATP + CoA + fa4 → PPi + AMP + Anteiso-C15:0 CoA  (cytosol)
   Genes: k141_313_29359_27683

30. fatty-acid--CoA ligase (Iso-C15:0) (rxn10406_c0), EC 6.2.1.2, 6.2.1.3
   ATP + CoA + fa3 → PPi + AMP + Iso-C15:0 CoA  (cytosol)
   Genes: k141_313_29359_27683

31. fatty-acid--CoA ligase (Iso-C16:0) (rxn10407_c0), EC 6.2.1.2, 6.2.1.3
   ATP + CoA + fa6 → PPi + AMP + Iso-C16:0 CoA  (cytosol)
   Genes: k141_313_29359_27683

32. fatty-acid--CoA ligase (Iso-C17:0) (rxn10409_c0), EC 6.2.1.2, 6.2.1.3
   ATP + CoA + fa11 → PPi + AMP + Iso-C17:0 CoA  (cytosol)
   Genes: k141_313_29359_27683

33. acyl coa transferase (c18:1(c9)) (rxn12282_c0), EC 6.2.1.2, 6.2.1.3
   ATP + CoA + Oleate → PPi + H+ + AMP + cis-octadec-9-enoyl-coa  (cytosol)
   Genes: k141_313_29359_27683